Fatty acid oxidation in Escherichia coli PA14
Subsystem of AGORA2 Escherichia coli PA14, a genome-scale metabolic model of Escherichia coli PA14, version 2.01. It holds 10 reactions and 10 genes.

1. acetyl-CoA C-acyltransferase (butanoyl-CoA) (r), EC 2.3.1.16
   Acetyl-CoA + Butanoyl-CoA <=> 3-Oxohexanoyl-CoA + CoA  (cytosol)
   Genes: (ECPA14_RS17805 or ECPA14_RS26380) or (ECPA14_RS20645 or ECPA14_RS17805 or ECPA14_RS26380)
   MetaNetX MNXR343

2. acetyl-CoA C-acyltransferase (hexanoyl-CoA) (r), EC 2.3.1.16
   Acetyl-CoA + Hexanoyl-CoA (n-C6:0CoA) <=> 3-Oxooctanoyl-CoA + CoA  (cytosol)
   Genes: ECPA14_RS17805 or ECPA14_RS26380
   MetaNetX MNXR344

3. acetyl-CoA C-acyltransferase (octanoyl-CoA) (r), EC 2.3.1.16
   Acetyl-CoA + Octanoyl-CoA (n-C8:0CoA) <=> 3-Oxodecanoyl-CoA + CoA  (cytosol)
   Genes: ECPA14_RS17805 or ECPA14_RS26380
   MetaNetX MNXR345

4. acetyl-CoA C-acyltransferase (decanoyl-CoA) (r), EC 2.3.1.16
   Acetyl-CoA + Decanoyl-CoA (n-C10:0CoA) <=> 3-Oxododecanoyl-CoA + CoA  (cytosol)
   Genes: ECPA14_RS17805 or ECPA14_RS26380
   MetaNetX MNXR346

5. acetyl-CoA C-acyltransferase (dodecanoyl-CoA) (r), EC 2.3.1.16
   Acetyl-CoA + Dodecanoyl-CoA (n-C12:0CoA) <=> 3-Oxotetradecanoyl-CoA + CoA  (cytosol)
   Genes: ECPA14_RS26380 or ECPA14_RS17805
   MetaNetX MNXR347

6. acetyl-CoA C-acyltransferase (tetradecanoyl-CoA) (r), EC 2.3.1.16
   Acetyl-CoA + Tetradecanoyl-CoA (n-C14:0CoA) <=> 3-oxopalmitoyl-CoA(4-) + CoA  (cytosol)
   Genes: ECPA14_RS17805 or ECPA14_RS26380
   MetaNetX MNXR348

7. Acetyl Coenzyme A Acp Transacylase, EC 2.3.1.38
   acyl carrier protein + Acetyl-CoA <=> Acetyl-ACP + CoA  (cytosol)
   Genes: (ECPA14_RS07520 or ECPA14_RS08530) and ECPA14_RS08510
   MetaNetX MNXR35617

8. Butyrobetainyl-CoA conversion to crotonobetainyl-CoA
   gamma-butyrobetainyl-CoA + NAD+ <=> crotonobetainyl-CoA + H+ + NADH  (cytosol)

9. crotonobetainyl-CoA: carnitine CoA transferase, EC 2.8.3.21
   L-Carnitine + crotonobetainyl-CoA <=> L-Carnitinyl-CoA + crotonobetaine  (cytosol)
   Genes: ECPA14_RS01130
   MetaNetX MNXR94174

10. Malonyl Coenzyme A-Acp Transacylase, EC 2.3.1.85
   acyl carrier protein + Malonyl-CoA <=> CoA + Malonyl-[acyl-carrier protein]  (cytosol)
   Genes: ECPA14_RS30720 or ECPA14_RS07525 or ECPA14_RS08515
   MetaNetX MNXR35619